One subsystem of Lactobacillus rhamnosus R0011 (Tjmoutinho/Lactobacillus), a genome-scale metabolic model of Lacticaseibacillus rhamnosus R0011: 7 reactions and 5 genes.
The model file names no subsystems; reactions are grouped by the subsystem or pathway that their identifiers have in BiGG, VMH, KEGG or MetaCyc, so a group may be only a fragment of its pathway.

1. UDP-N-acetylmuramoyl-L-alanyl-D-glutamate:L-lysine gamma-ligase (ADP-forming), EC 6.3.2.7
   ATP + L-Lysine + UDP-N-acetylmuramoyl-L-alanyl-D-glutamate <=> ADP + Phosphate + H+ + UDP-N-acetylmuramoyl-L-alanyl-D-glutamyl-L-lysine  (cytosol)
   Genes: 880592_._5_._peg_._2044

2. Undecaprenyl-diphosphate phosphohydrolase, EC 3.6.1.27
   H2O + Bactoprenyl diphosphate => Phosphate + 2 H+ + Undecaprenylphosphate  (cytosol)
   Genes: 880592_._5_._peg_._30

3. UDPMurAc(oyl-L-Ala-D-gamma-Glu-L-Lys-D-Ala-D-Ala):undecaprenyl-phosphate phospho-N-acetylmuramoyl-pentapeptide-transferase, EC 2.7.8.13
   Undecaprenylphosphate + UDPMurAc(oyl-L-Ala-D-gamma-Glu-L-Lys-D-Ala-D-Ala) <=> UMP + MurAc(oyl-L-Ala-D-gamma-Glu-L-Lys-D-Ala-D-Ala)-diphospho- undecaprenol  (cytosol)
   Genes: 880592_._5_._peg_._397

4. UDP-N-acetylmuramoyl-L-alanyl-gamma-D-glutamyl-meso-2,6-diaminopimeloyl-D-alanyl-D-alanine:undecaprenyl-phosphate phospho-N-acetylmuramoyl-pentapeptide-transferase, EC 2.7.8.13
   Undecaprenylphosphate + UDP-N-acetylmuramoyl-L-alanyl-D-glutamyl-6-carboxy-L-lysyl-D-alanyl- D-alanine <=> UMP + Undecaprenyl-diphospho-N-acetylmuramoyl-L-alanyl-D-glutamyl-meso-2-6-diaminopimeloyl-D-alanyl-D-alanine  (cytosol)
   Genes: 880592_._5_._peg_._397

5. UDP-N-acetyl-D-glucosamine:undecaprenyl-diphospho-N-acetylmuramoyl-L-alanyl-gamma-D-glutamyl-meso-2,6-diaminopimeloyl-D-alanyl-D-alanine 4-beta-N-acetylglucosaminlytransferase, EC 2.4.1.227
   UDP-N-acetylglucosamine + Undecaprenyl-diphospho-N-acetylmuramoyl-L-alanyl-D-glutamyl-meso-2-6-diaminopimeloyl-D-alanyl-D-alanine <=> UDP + Undecaprenyl-diphospho-N-acetylmuramoyl--N-acetylglucosamine-L-ala-D-glu-meso-2-6-diaminopimeloyl-D-ala-D-ala  (cytosol)
   Genes: 880592_._5_._peg_._399

6. UDP-N-acetyl-D-glucosamine:N-acetyl-alpha-D-muramyl(oyl-L-Ala-gamma-D-Glu-L-Lys-D-Ala-D-Ala)-diphosphoundecaprenol 4-beta-N-acetylglucosaminlytransferase, EC 2.4.1.227
   UDP-N-acetylglucosamine + MurAc(oyl-L-Ala-D-gamma-Glu-L-Lys-D-Ala-D-Ala)-diphospho- undecaprenol <=> UDP + Undecaprenyl-diphospho-N-acetylmuramoyl-(N-acetylglucosamine)-L-alanyl-gamma-D-glutamyl-L-lysyl-D-alanyl-D-alanine  (cytosol)
   Genes: 880592_._5_._peg_._399

7. Undecaprenyl-diphospho-N-acetylmuramoyl-(N-acetylglucosamine)-L-alanyl-gamma-D-glutamyl-L-lysyl-D-alanyl-D-alanine:ammonia ligase (ADP-forming), EC 6.3.5.-
   ATP + NH3 + Undecaprenyl-diphospho-N-acetylmuramoyl-(N-acetylglucosamine)-L-alanyl-gamma-D-glutamyl-L-lysyl-D-alanyl-D-alanine => ADP + Phosphate + H+ + Undecaprenyl-diphospho-N-acetylmuramoyl-(N-acetylglucosamine)-L-alanyl-D-isoglutaminyl-L-lysyl-D-alanyl-D-alanine  (cytosol)
   Genes: 880592_._5_._peg_._788

Genes: 880592_._5_._peg_._399, 880592_._5_._peg_._397, 880592_._5_._peg_._2044, 880592_._5_._peg_._788, 880592_._5_._peg_._30

Subsystem: Peptidoglycan biosynthesis